Primary bile acid biosynthesis in Bifidobacterium longum (strain DJO10A)
Subsystem of Path2Models BMID000000140948, a genome-scale metabolic model of Bifidobacterium longum (strain DJO10A). It holds 2 reactions and 2 genes.
The model assigns no subsystems; reactions are grouped by the KEGG pathway of their KEGG reaction, so a group may be only a fragment of its pathway. Arrows are two-way because the pipeline did not curate directions.

- glycocholate + H2O ⇌ glycine + cholate in the intracellular. Glycocholate amidohydrolase (EC 3.5.1.24), encoded by BLD_0536 or MetaCyc_GJB4_555_MONOMER.
- H2O + Taurocholate ⇌ taurine + cholate in the intracellular. Taurocholate amidohydrolase (EC 3.5.1.24), encoded by BLD_0536.